Path2Models BMID000000142805: Citrate cycle (TCA cycle)
Organism: Streptococcus suis S735
20 reactions and 13 genes.
The model assigns no subsystems; reactions are grouped by the KEGG pathway of their KEGG reaction, so a group may be only a fragment of its pathway. Arrows are two-way because the pipeline did not curate directions.

- H(+) + oxalatosuccinate(3-) <-> CO(2) + 2-oxoglutarate in the intracellular. oxalosuccinate carboxy-lyase (2-oxoglutarate-forming) (EC 1.1.1.41, 1.1.1.42, 4.1.1.-), encoded by YYK_04955. KEGG R00268.
- NAD(+) + isocitrate(3-) <-> NADH(2-) + CO(2) + 2-oxoglutarate in the intracellular. Isocitrate:NAD+ oxidoreductase (decarboxylating) (EC 1.1.1.286, 1.1.1.41), encoded by YYK_04955. KEGG R00709.
- 2 H(+) + CO(2) + 2 reduced ferredoxin + succinyl-CoA(5-) <-> CoA + 2 oxidized ferredoxin + 2-oxoglutarate in the intracellular. 2-oxoglutarate:ferredoxin oxidoreductase (decarboxylating) (EC 1.2.7.3), encoded by YYK_07840. KEGG R01197.
- 2 H(+) + 2-oxoglutarate + Thiamine diphosphate <-> CO(2) + 3-Carboxy-1-hydroxypropyl-ThPP in the intracellular. R00621 (EC 1.2.4.2), encoded by YYK_07840. KEGG R00621.
- [Dihydrolipoyllysine-residue succinyltransferase] S-succinyldihydrolipoyllysine + Thiamine diphosphate <-> 3-Carboxy-1-hydroxypropyl-ThPP + Enzyme N6-(lipoyl)lysine in the intracellular. R03316 (EC 1.2.4.2), encoded by YYK_07840. KEGG R03316.
- H(+) + [Dihydrolipoyllysine-residue acetyltransferase] S-acetyldihydrolipoyllysine + Thiamine diphosphate <-> 2-Hydroxyethyl-ThPP + Enzyme N6-(lipoyl)lysine in the intracellular. R03270 (EC 1.2.4.1), encoded by YYK_07850 or YYK_07855 or YYK_07840 or YYK_07845. KEGG R03270.
- H(+) + H(+) + pyruvate + Thiamine diphosphate <-> CO(2) + 2-Hydroxyethyl-ThPP in the intracellular. pyruvate:thiamin diphosphate acetaldehydetransferase (decarboxylating) (EC 1.2.4.1, 2.2.1.6, 4.1.1.1), encoded by YYK_07850 or YYK_07855 or YYK_08070 or YYK_08075 or YYK_07840 or YYK_07845. KEGG R00014.
- H(+) + CO(2) + reduced ferredoxin + acetyl-CoA(4-) <-> CoA + oxidized ferredoxin + pyruvate in the intracellular. pyruvate:ferredoxin 2-oxidoreductase (CoA-acetylating) (EC 1.2.7.-, 1.2.7.1), encoded by YYK_00865 or YYK_03170 or YYK_07840 or YYK_07845 or YYK_07850 or YYK_07855. KEGG R01196.
- CO(2) + ADP + phosphoenolpyruvate <-> ATP + oxaloacetate in the intracellular. ATP:oxaloacetate carboxy-lyase (transphosphorylating;phosphoenolpyruvate-forming) (EC 4.1.1.49), encoded by YYK_02280. KEGG R00341.
- H2O + acetyl-CoA(4-) + oxaloacetate <-> H(+) + CoA + citrate in the intracellular. acetyl-CoA:oxaloacetate C-acetyltransferase (thioester-hydrolysing) (EC 2.3.3.1, 2.3.3.3, 4.1.3.7), encoded by YYK_04960. KEGG R00351.
- H2O + cis-aconitate(3-) <-> citrate in the intracellular. citrate hydro-lyase (cis-aconitate-forming) (EC 4.2.1.3, 4.2.1.4), encoded by YYK_04965. KEGG R01325.
- CoA + citrate + ATP <-> acetyl-CoA(4-) + oxaloacetate + ADP + phosphate in the intracellular. acetyl-CoA:oxaloacetate C-acetyltransferase [(pro-S)-carboxymethyl-forming, ADP-phosphorylating] (EC 2.3.3.8, 4.1.3.6), encoded by YYK_04960. KEGG R00352.
- dihydrolipoylprotein + acetyl-CoA(4-) <-> CoA + [Dihydrolipoyllysine-residue acetyltransferase] S-acetyldihydrolipoyllysine in the intracellular. acetyl-CoA:enzyme N6-(dihydrolipoyl)lysine S-acetyltransferase (EC 2.3.1.12), encoded by YYK_07845 or YYK_07840 or YYK_07850 or YYK_07855. KEGG R02569.
- H(+) + oxaloacetate + GTP <-> CO(2) + GDP(2-) + phosphoenolpyruvate in the intracellular. GTP:oxaloacetate carboxy-lyase (adding GTP;phosphoenolpyruvate-forming) (EC 4.1.1.32), encoded by YYK_02280. KEGG R00431.
- H(+) + CO(2) + phosphoenolpyruvate + IDP <-> ITP(3-) + oxaloacetate in the intracellular. ITP:oxaloacetate carboxy-lyase (adding ITP; phosphoenolpyruvate-forming) (EC 4.1.1.32, 4.1.1.49), encoded by YYK_02280. KEGG R00726.
- H(+) + NADH(2-) + Enzyme N6-(lipoyl)lysine <-> dihydrolipoylprotein + NAD(+) in the intracellular. enzyme N6-(dihydrolipoyl)lysine:NAD+ oxidoreductase (EC 1.8.1.4), encoded by YYK_07840 or YYK_07845 or YYK_07850 or YYK_07855. KEGG R07618.
- dihydrolipoylprotein + succinyl-CoA(5-) <-> CoA + [Dihydrolipoyllysine-residue succinyltransferase] S-succinyldihydrolipoyllysine in the intracellular. succinyl-CoA:enzyme N6-(dihydrolipoyl)lysine S-succinyltransferase (EC 2.3.1.61), encoded by YYK_07840. KEGG R02570.
- H(+) + oxalatosuccinate(3-) + NADPH <-> NADP(+) + isocitrate(3-) in the intracellular. Isocitrate:NADP+ oxidoreductase (EC 1.1.1.42), encoded by YYK_04955. KEGG R01899.
- H2O + cis-aconitate(3-) <-> isocitrate(3-) in the intracellular. isocitrate hydro-lyase (cis-aconitate-forming) (EC 4.2.1.3), encoded by YYK_04965. KEGG R01900.
- succinate(2-) + Ubiquinone <-> Ubiquinol + fumarate(2-) in the intracellular. Succinate:ubiquinone oxidoreductase (EC 1.3.5.1), encoded by YYK_09320. KEGG R02164.